# Cardiolipin Biosynthesis CL(18:1(9Z)/20:5(5Z,8Z,11Z,14Z,17Z)/20:4(5Z,8Z,11Z,14Z)/22:5(4Z,7Z,10Z,13Z,16Z)) (SMP0215852, PW217545)

Organism: Homo sapiens
Category: Metabolite Pathway / Metabolic

## Summary
Cardiolipin (CL) is an important component of the inner mitochondrial membrane where it constitutes about 20% of the total lipid composition. It is essential for the optimal function of numerous enzymes that are involved in mitochondrial energy metabolism (Wikipedia). Cardiolipin biosynthesis occurs mainly in the mitochondria, but there also exists an alternative synthesis route for CDP-diacylglycerol that takes place in the endoplasmic reticulum. This second route may supplement this pathway. All membrane-localized enzymes are coloured dark green in the image. First, dihydroxyacetone phosphate (or glycerone phosphate) from glycolysis is used by the cytosolic enzyme glycerol-3-phosphate dehydrogenase [NAD(+)] to synthesize sn-glycerol 3-phosphate. Second, the mitochondrial outer membrane enzyme glycerol-3-phosphate acyltransferase esterifies an acyl-group to the sn-1 position of sn-glycerol 3-phosphate to form 1-acyl-sn-glycerol 3-phosphate (lysophosphatidic acid or LPA). Third, the enzyme 1-acyl-sn-glycerol-3-phosphate acyltransferase converts LPA into phosphatidic acid (PA or 1,2-diacyl-sn-glycerol 3-phosphate) by esterifying an acyl-group to the sn-2 position of the glycerol backbone. PA is then transferred to the inner mitochondrial membrane to continue cardiolipin synthesis. Fourth, magnesium-dependent phosphatidate cytidylyltransferase catalyzes the conversion of PA into CDP-diacylglycerol. Fifth, CDP-diacylglycerol--glycerol-3-phosphate 3-phosphatidyltransferase synthesizes phosphatidylglycerophosphate (PGP). Sixth, phosphatidylglycerophosphatase and protein-tyrosine phosphatase dephosphorylates PGP to form phosphatidylglycerol (PG). Last, cardiolipin synthase catalyzes the synthesis of cardiolipin by transferring a phosphatidyl group from a second CDP-diacylglycerol to PG. It requires a divalent metal cation cofactor.

## Reactions among these elements
1. Dihydroxyacetone phosphate + NADH => Glycerol 3-phosphate + NAD; enzyme: Glycerol-3-phosphate dehydrogenase [NAD(+)], cytoplasmic (GPD1)
2. CDP-DG(18:1(9Z)/20:5(5Z,8Z,11Z,14Z,17Z)) + Glycerol 3-phosphate => PGP(18:1(9Z)/20:5(5Z,8Z,11Z,14Z,17Z)) + Cytidine monophosphate; enzyme: CDP-diacylglycerol--glycerol-3-phosphate 3-phosphatidyltransferase, mitochondrial
3. Oleoyl-CoA + Glycerol 3-phosphate => Coenzyme A + LysoPA(18:1(9Z)/0:0); enzyme: Glycerol-3-phosphate acyltransferase (GPAM), glycerol-3-phosphate acyltransferase
4. LysoPA(18:1(9Z)/0:0) + Eicosapentaenoyl-CoA => Coenzyme A + PA(18:1(9Z)/20:5(5Z,8Z,11Z,14Z,17Z)); enzyme: 1-Acyl-sn-glycerol-3-phosphate acyltransferase epsilon

## Proteins
Glycerol-3-phosphate dehydrogenase [NAD(+)], cytoplasmic (GPD1, P21695); 1-Acyl-sn-glycerol-3-phosphate acyltransferase epsilon (AGPAT5, Q9NUQ2); Phosphatidate cytidylyltransferase 2 (CDS2, O95674); CDP-diacylglycerol--glycerol-3-phosphate 3-phosphatidyltransferase, mitochondrial (PGS1, Q32NB8); Phosphatidylglycerophosphatase and protein-tyrosine phosphatase 1 (PTPMT1, Q8WUK0); Cardiolipin synthase (CRLS1, Q9UJA2); Glycerol-3-phosphate acyltransferase

## Genes in the diagram
GPAM

## Metabolites
CDP-DG(18:1(9Z)/20:5(5Z,8Z,11Z,14Z,17Z)); CDP-DG(20:4(5Z,8Z,11Z,14Z)/22:5(4Z,7Z,10Z,13Z,16Z)); Coenzyme A; Cytidine monophosphate; Cytidine triphosphate; Dihydroxyacetone phosphate; Eicosapentaenoyl-CoA; Glycerol 3-phosphate; Hydrogen Ion; LysoPA(18:1(9Z)/0:0); NAD; NADH; Oleoyl-CoA; PA(18:1(9Z)/20:5(5Z,8Z,11Z,14Z,17Z)); PG(16:0/16:0); PGP(18:1(9Z)/20:5(5Z,8Z,11Z,14Z,17Z)); Phosphate; Pyrophosphate; Water

## References
PMID 16678169, PMID 21173190, PMID 22409430, PMID 18238778, PMID 16460752, PMID 24549054, PMID 7772607, PMID 14702039, PMID 17974005